Pathway: Complement and coagulation cascades - Pteropus vampyrus (Indian flying fox)
KEGG pathway pgig04610
Organism: Pteropus vampyrus (Indian flying fox) (Eukaryotes > Animals > Mammals > Chiroptera)
Genes are placed on KEGG's reference pathway by orthology. The organism may not use every step.
Class: Organismal Systems > Immune system

Interactions and regulation (reference wiring, genes placed by orthology):
* F7 activates Coagulation factor VIIa.
* C3 activates Complement C3(H2O).
* The complex of Complement C3(H2O) + CFD activates Complement C3(H2O)/Complement factor Bb.
* Complement C3(H2O)/Complement factor Bb activates C3.
* C3 activates Complement component 3b.
* SERPINC1/SERPINA5 inhibits Coagulation factor IXa.
* The complex of Coagulation factor IXa + Coagulation factor VIIIa activates F10.
* F10 activates Coagulation factor Xa.
* The complex of VWF + F8 activates Coagulation factor VIIIa.
* SERPINC1/SERPING1 inhibits Coagulation factor XIa, Coagulation factor XIIa and Plasma kallikrein.
* Coagulation factor XIIa activates KLKB1.
* KLKB1 activates Plasma kallikrein.
* Plasma kallikrein activates F12, KNG1 and PLG.
* F12 activates Coagulation factor XIIa.
* KNG1 activates Bradykinin.
* Bradykinin activates BDKRB1/BDKRB2.
* PLG activates Plasmin.
* Plasmin activates C3 and C5.
* C3 activates C3a anaphylatoxin.
* C3a anaphylatoxin activates C3AR1.
* C5 activates Complement component 5b and C5a anaphylatoxin.
* C5a anaphylatoxin activates C5AR1.
* Coagulation factor XIa activates F9.
* F9 activates Coagulation factor IXa.
* SERPING1 inhibits C1QA group (C1QA, C1QB, C1QC, C1R, C1S) and the complex of MBL2/120609590 [MBL] + MASP1/MASP2.
* C1QA group activates C4A and C2.
* C4A activates Complement component 4b/Complement component 2a.
* Complement component 4b/Complement component 2a activates C3.
* C2 activates Complement component 4b/Complement component 2a.
* The complex of MBL2/120609590 [MBL] + MASP1/MASP2 activates C4A and C2.
* CFD activates the complex of Complement C3(H2O) + CFB.
* TFPI inhibits Coagulation factor VIIa and Coagulation factor Xa.
* The complex of F3 + Coagulation factor VIIa activates F10.
* The complex of Coagulation factor Xa + Coagulation factor Va activates F2.
* F2 activates Thrombin.
* Thrombin activates FGA/FGB/FGG, F13A1/F13B, F2R, F2RL2/F2RL3, CPB2, C3 and C5.
* F13A1/F13B activates Coagulation factor XIIIa.
* CPB2 inhibits Plasmin.
* FGA/FGB/FGG activates Fibrin.
* F5 activates Coagulation factor Va.
* SERPINA5 inhibits APC.
* APC inhibits SERPINE1/SERPINA5/SERPINE2.
* APC activates F2R.
* SERPINE1/SERPINA5/SERPINE2 inhibits PLAT and PLAU.
* PLAU activates PLG and PLAUR.
* PLAT activates PLG.
* The complex of Complement component 3b + CFD activates Complement component 3b/Complement factor Bb.
* Complement component 3b/Complement factor Bb activates C3.
* CFD activates the complex of Complement component 3b + CFB.
* SERPINC1/SERPINA5 inhibits Coagulation factor Xa.
* The complex of Thrombin + THBD + PROCR activates PROC.
* PROC activates APC.
* The complex of APC + PROS1 inhibits Coagulation factor Va and Coagulation factor VIIIa.
* 120611701 [A2M] inhibits PLAU.
* SERPINA1/SERPING1 inhibits PLAU.
* The complex of C4BPA group (C4BPA, C4BPB, CD46, 120589494 [CD46], 120594111 [CD46], 120608470 [CD46], 120608473 [CD46], 120613807 [CD46]) + CFI activates Complement component 4b.
* Complement component 4b/Complement component 2a/Complement component 3b activates C5.
* Complement component 3b/Complement factor Bb activates C5.
* The complex of CFI + CD46 group (CD46, 120619218 [CFH], 120589494 [CD46], 120594111 [CD46], 120608470 [CD46], 120608473 [CD46], 120613807 [CD46]) activates Complement component 3b.
* Complement component 3b activates VSIG4.
* SERPINC1 group (SERPINC1, SERPINA5, SERPIND1, SERPINE2) inhibits Thrombin.
* 120611701 [A2M] inhibits Thrombin.
* 120611701 [A2M] inhibits Plasmin.
* SERPINF2 group (SERPINF2, SERPINA1, SERPINE2, SERPING1) inhibits Plasmin.
* CD59 inhibits Complement component 5b.
* CFI activates Complement iC3b.
* Complement iC3b activates VSIG4, 120589495 [CR2], ITGAM/ITGB2 and ITGAX/ITGB2.
* Complement component 3d activates 120589495 [CR2].
* CLU inhibits Complement component 5b.
* VTN inhibits the complex of C6 group (C6, C7, C8A, C8B, C8G, C9) + Complement component 5b.

Genes:
* CPB2 (120583898): carboxypeptidase B2 [K01300; EC 3.4.17.20]
* F2 (120606951): prothrombin [K01313; EC 3.4.21.5]
* F10 (120615621): coagulation factor X [K01314; EC 3.4.21.6]
* PLG (120618261): plasminogen [K01315; EC 3.4.21.7]
* F7 (120615625): coagulation factor VII [K01320; EC 3.4.21.21]
* F9 (120612376): coagulation factor IX (Christmas factor) [K01321; EC 3.4.21.22]
* KLKB1 (120618463): plasma kallikrein [K01324; EC 3.4.21.34]
* F12 (120616565): coagulation factor XII isoform X1 [K01328; EC 3.4.21.38]
* C1R (120611679): complement C1r subcomponent [K01330; EC 3.4.21.41]
* C1S (120611678): complement C1s subcomponent isoform X1 [K01331; EC 3.4.21.42]
* C2 (120618902): complement C2 [K01332; EC 3.4.21.43]
* CFI (120591239): complement factor I [K01333; EC 3.4.21.45]
* CFD (120583677): complement factor D [K01334; EC 3.4.21.46]
* CFB (120618897): complement factor B [K01335; EC 3.4.21.47]
* PLAT (120595519): tissue plasminogen activator [K01343; EC 3.4.21.68]
* PROC (120593431): protein C (activated) [K01344; EC 3.4.21.69]
* PLAU (120609551): urokinase-type plasminogen activator [K01348; EC 3.4.21.73]
* KNG1 (120592907): kininogen-1 [K03898]
* F8 (120605922): coagulation factor VIII [K03899]
* VWF (120611627): von Willebrand factor isoform X1 [K03900]
* F3 (120612362): tissue factor [K03901]
* F5 (120617493): coagulation factor V (labile factor) [K03902]
* FGA (120613422): fibrinogen alpha chain [K03903]
* FGB (120613421): fibrinogen beta chain [K03904]
* FGG (120613423): fibrinogen gamma chain isoform X1 [K03905]
* F13B (120619220): coagulation factor XIII B polypeptide [K03906]
* THBD (120611835): LOW QUALITY PROTEIN: thrombomodulin [K03907]
* PROS1 (120615086): protein S [K03908]
* TFPI (120597565): tissue factor pathway inhibitor [K03909]
* 120611701: alpha-2-macroglobulin-like [K03910]
* SERPINC1 (120617649): antithrombin-III [K03911]
* SERPIND1 (120606839): LOW QUALITY PROTEIN: heparin cofactor 2 [K03912]
* SERPINA5 (120619654): protein C inhibitor [K03913]
* F2R (120598929): proteinase-activated receptor 1 [K03914]
* BDKRB1 (120619670): bradykinin receptor B1 [K03915]
* BDKRB2 (120619666): B2 bradykinin receptor [K03916]
* F13A1 (120607684): coagulation factor XIII A1 polypeptide [K03917; EC 2.3.2.13]
* SERPINE1 (120591668): plasminogen activator inhibitor 1 [K03982]
* SERPINF2 (120621048): alpha-2-antiplasmin [K03983]
* SERPINA1 (120619650): alpha-1-antitrypsin [K03984]
* PLAUR (120605234): urokinase plasminogen activator surface receptor [K03985]
* C1QA (120596078): complement C1q subcomponent subunit A isoform X1 [K03986]
* C1QB (120596101): complement C1q subcomponent subunit B [K03987]
* C1QC (120596079): complement C1q subcomponent subunit C [K03988]
* C4A (120618894): complement C4-A [K03989]
* C3 (120615453): complement C3 [K03990]
* MBL2 (120609375): mannose-binding protein C [K03991]
* 120609590: mannose-binding protein A-like [K03991]
* MASP1 (120592859): mannan-binding lectin serine protease 1 isoform X1 [K03992; EC 3.4.21.-]
* MASP2 (120585827): mannan-binding lectin serine protease 2 isoform X1 [K03993; EC 3.4.21.104]
* C5 (120605770): complement C5 [K03994]
* C6 (120586156): complement component 6 [K03995]
* C7 (120586158): complement component 7 [K03996]
* C8A (120621758): complement component 8 subunit alpha [K03997]
* C8B (120621766): complement component 8 subunit beta [K03998]
* C8G (120599794): complement component 8 subunit gamma [K03999]
* C9 (120586167): complement component 9 [K04000]
* SERPING1 (120600703): plasma protease C1 inhibitor [K04001]
* C4BPA (120617919): complement component 4 binding protein alpha [K04002]
* C4BPB (120617923): complement component 4 binding protein beta [K04003]
* 120619218: complement factor H-like isoform X1 [K04004]
* CD55 (120589499): complement decay-accelerating factor isoform X1 [K04006]
* 120589494: membrane cofactor protein-like isoform X1 [K04007]
* 120594111: membrane cofactor protein-like [K04007]
* 120608470: C4b-binding protein alpha chain-like [K04007]
* CD46 (120608471): membrane cofactor protein isoform X1 [K04007]
* 120608473: membrane cofactor protein-like isoform X1 [K04007]
* 120613807: membrane cofactor protein-like isoform X1 [K04007]
* CD59 (120605716): CD59 glycoprotein [K04008]
* C3AR1 (120611692): C3a anaphylatoxin chemotactic receptor [K04009]
* C5AR1 (120617902): C5a anaphylatoxin chemotactic receptor 1 [K04010]
* 120589495: complement receptor type 2-like isoform X1 [K04012]
* F2RL2 (120598722): coagulation factor II (thrombin) receptor-like 2 [K04235]
* F2RL3 (120606506): coagulation factor II (thrombin) receptor-like 3 [K04236]
* VTN (120620949): vitronectin [K06251]
* ITGAM (120620048): integrin alpha-M isoform X1 [K06461]
* ITGAX (120620047): integrin alpha-X isoform X1 [K06462]
* ITGB2 (120584403): integrin beta-2 [K06464]
* PROCR (120603588): protein C receptor, endothelial (EPCR) [K06557]
* SERPINE2 (120597044): glia-derived nexin [K16643]
* CLU (120613270): clusterin isoform X1 [K17252]
* VSIG4 (120593544): V-set and immunoglobulin domain-containing protein 4 [K19822]
* 120598621: androgen-dependent TFPI-regulating protein [K29010]
